Zea_mays_SEED_model (dengxiao01/model_contorl): genome-scale metabolic model of Zea mays
File Broken_Plastidial_Sandbox.sbml in the GitHub repository dengxiao01/model_contorl.

The model has 1121 reactions, 1179 metabolites and 113 genes. Metabolites by compartment: stroma_0 349, cytosol_0 331, mitochondria_0 185, peroxisome_0 118, endoplasmic_Reticulum_0 62, nucleus_0 54, extracellular_0 30, vacuole_0 24, Golgi_0 13, cell_Wall_0 12, mitochondria_IMMem_0 1.
The model file names no subsystems; reactions are grouped by the subsystem or pathway that their identifiers have in BiGG, VMH, KEGG or MetaCyc, so a group may be only a fragment of its pathway.

Subsystems (reactions, genes):
- Transport: 248, 0
- Reactions with no subsystem: 59, 18
- Pyrimidine metabolism: 59, 0
- Purine metabolism: 46, 0
- Glycolysis / Gluconeogenesis: 45, 19
- Phenylpropanoid biosynthesis: 32, 0
- Cysteine and methionine metabolism: 25, 0
- Arginine and proline metabolism: 25, 0
- Fatty acid biosynthesis: 25, 0
- Glycine, serine and threonine metabolism: 24, 0
- Terpenoid backbone biosynthesis: 24, 0
- Nicotinate and nicotinamide metabolism: 22, 0
- Alanine, aspartate and glutamate metabolism: 21, 0
- Ubiquinone and other terpenoid-quinone biosynthesis: 21, 0
- Phenylalanine, tyrosine and tryptophan biosynthesis: 18, 0
- Exchange and demand reactions: 18, 0
- Pentose phosphate pathway: 17, 15
- Citrate cycle (TCA cycle): 16, 0
- Glyoxylate and dicarboxylate metabolism: 15, 11
- Riboflavin metabolism: 15, 0
- Vitamin B6 metabolism: 14, 0
- One carbon pool by folate: 14, 0
- Folate biosynthesis: 14, 0
- superpathway of fatty acid biosynthesis II (plant): 12, 0
- Thiamine metabolism: 11, 0
- Starch and sucrose metabolism: 10, 0
- Histidine metabolism: 10, 0
- Pantothenate and CoA biosynthesis: 9, 0
- long-chain fatty acid activation: 9, 0
- Valine, leucine and isoleucine degradation: 9, 0
- Valine, leucine and isoleucine biosynthesis: 8, 0
- Carbon fixation in photosynthetic organisms: 7, 22
- Glutathione metabolism: 7, 0
- Phenylalanine metabolism: 7, 0
- Pyruvate metabolism: 6, 0
- suberin monomers biosynthesis: 6, 0
- C4 photosynthetic carbon assimilation cycle, NADP-ME type: 6, 0
- Cutin, suberine and wax biosynthesis: 6, 0
- fatty acid elongation -- saturated: 6, 0
- (aminomethyl)phosphonate degradation: 5, 0
- Lysine biosynthesis: 5, 0
- oleate biosynthesis I (plants): 5, 0
- oxygenic photosynthesis: 5, 46
- superpathway of acetyl-CoA biosynthesis: 5, 0
- Pentose and glucuronate interconversions: 4, 0
- Sulfur metabolism: 4, 0
- Flavonoid biosynthesis: 4, 0
- C4 photosynthetic carbon assimilation cycle, NAD-ME type: 4, 0
- 2-oxoisovalerate decarboxylation to isobutanoyl-CoA: 4, 0
- ubiquinol-9 biosynthesis (prokaryotic): 4, 0
- superpathway of branched chain amino acid biosynthesis: 4, 0
- NAD/NADH phosphorylation and dephosphorylation: 3, 0
- Nitrogen metabolism: 3, 0
- Cyanoamino acid metabolism: 3, 0
- Biotin metabolism: 3, 0
- ophiobolin F biosynthesis: 3, 0
- octane oxidation: 3, 0
- fatty acid salvage: 3, 0
- heterolactic fermentation: 3, 2
- phytyl diphosphate biosynthesis: 3, 0
- cis-vaccenate biosynthesis: 3, 0
- 2-oxoglutarate decarboxylation to succinyl-CoA: 3, 0
- L-methionine biosynthesis I: 3, 0
- ubiquinol-9 biosynthesis (eukaryotic): 3, 0
- chlorophyll a biosynthesis II: 3, 0
- monolignol glucosides biosynthesis: 3, 0
- gamma-linolenate biosynthesis II (animals): 3, 0
- molybdenum cofactor biosynthesis: 3, 0
- thioredoxin pathway: 3, 0
- C4 photosynthetic carbon assimilation cycle, PEPCK type: 3, 0
- itaconate biosynthesis I: 3, 0
- Fatty Acid Degradation: 2, 0
- Glycerophospholipid metabolism: 2, 0
- Amino sugar and nucleotide sugar metabolism: 2, 0
- Galactose metabolism: 2, 0
- Ascorbate and aldarate metabolism: 2, 0
- Fructose and mannose metabolism: 2, 0
- biotin biosynthesis I: 2, 0
- superpathway of purine nucleotides de novo biosynthesis II: 2, 0
- pyrimidine deoxyribonucleotides de novo biosynthesis III: 2, 0
- L-methionine biosynthesis II (plants): 2, 0
- superpathway of ammonia assimilation (plants): 2, 0
- pyridoxal 5'-phosphate biosynthesis II: 2, 0
- phylloquinol biosynthesis: 2, 0
- cutin biosynthesis: 2, 0
- thiazole biosynthesis III (eukaryotes): 2, 0
- assimilatory sulfate reduction II: 2, 0
- ribose phosphorylation: 2, 0
- sucrose degradation II (sucrose synthase): 2, 0
- pyruvate fermentation to ethanol II: 1, 0
- superpathway of chorismate metabolism: 1, 0
- S-methyl-L-methionine cycle: 1, 0
- Fatty acid elongation: 1, 0
- N-glucosylnicotinate metabolism: 1, 0
- Synthesis and degradation of ketone bodies: 1, 0
- Tyrosine metabolism: 1, 0
- L-lysine biosynthesis I: 1, 0
- beta-Alanine metabolism: 1, 0
- ATP biosynthesis: 1, 0
- superpathway of histidine, purine, and pyrimidine biosynthesis: 1, 0
- sporopollenin precursors biosynthesis: 1, 0
- Biosynthesis of unsaturated fatty acids: 1, 0
- glycerol-3-phosphate to cytochrome bo oxidase electron transfer: 1, 0
- L-methionine salvage from L-homocysteine: 1, 0
- aerobic respiration I (cytochrome c): 1, 0
- superpathway of cytosolic glycolysis (plants), pyruvate dehydrogenase and TCA cycle: 1, 0
- nitrate reduction II (assimilatory): 1, 0
- mannitol degradation II: 1, 0
- mixed acid fermentation: 1, 0
- plastoquinol-9 biosynthesis I: 1, 0
- UDP-beta-L-arabinose biosynthesis II (from beta-L-arabinose): 1, 0
- luteolin biosynthesis: 1, 0
- pyridine nucleotide cycling (plants): 1, 0
- methylerythritol phosphate pathway II: 1, 0
- 5'-deoxyadenosine degradation I: 1, 0

Biomass reaction Plant Leaf Core auto biomass: 30 H2O [cytosol_0] + 30.027 ATP [cytosol_0] + 0.0003 NAD [cytosol_0] + 0.00015 NADH [cytosol_0] + 0.0001 NADPH [cytosol_0] + 0.00013 NADP [cytosol_0] + 0.000136 CoA [cytosol_0] + 0.0001 FAD [cytosol_0] + 0.0001 Pyridoxal phosphate [cytosol_0] + 0.000543 S-Adenosyl-L-methionine [cytosol_0] + 0.13 L-Glutamate [cytosol_0] + 0.0757 Oxaloacetate [cytosol_0] + 0.15 Glycine [cytosol_0] + 0.161 L-Alanine [cytosol_0] + 0.026 GTP [cytosol_0] + 0.096 L-Lysine [cytosol_0] + 0.098 L-Aspartate [cytosol_0] + 0.0001 FMN [cytosol_0] + 0.11 L-Arginine [cytosol_0] + 0.026 CTP [cytosol_0] + 0.071 L-Glutamine [cytosol_0] + 0.1 L-Serine [cytosol_0] + 0.0001 TPP [cytosol_0] + 0.049 L-Methionine [cytosol_0] + 0.027 UTP [cytosol_0] + 0.024 L-Tryptophan [cytosol_0] + 0.074 L-Phenylalanine [cytosol_0] + 0.049 L-Tyrosine [cytosol_0] + 0.13 Glycerol-3-phosphate [cytosol_0] + 0.029 L-Cysteine [cytosol_0] + 0.0001 Tetrahydrofolate [cytosol_0] + 0.21 Cl- [cytosol_0] + 0.0001 BIOT [cytosol_0] + 0.172 L-Leucine [cytosol_0] + 0.03 dATP [cytosol_0] + 0.038 L-Histidine [cytosol_0] + 0.0001 5-10-Methylenetetrahydrofolate [cytosol_0] + 0.096 L-Proline [cytosol_0] + 0.037 L-Malate [cytosol_0] + 0.056 L-Asparagine [cytosol_0] + 0.013 Citrate [cytosol_0] + 0.127 L-Valine [cytosol_0] + 0.039 L-Lactate [cytosol_0] + 0.096 L-Threonine [cytosol_0] + 0.766 UDP-xylose [cytosol_0] + 0.0001 10-Formyltetrahydrofolate [cytosol_0] + 0.307 K+ [cytosol_0] + 0.329 Palmitate [cytosol_0] + 0.026 dGTP [cytosol_0] + 0.083 L-Isoleucine [cytosol_0] + 0.086 cis-Aconitate [cytosol_0] + 0.0001 5-Methyltetrahydrofolate [cytosol_0] + 0.0001 5-10-Methenyltetrahydrofolate [cytosol_0] + 0.026 dCTP [cytosol_0] + 0.03 TTP [cytosol_0] + 0.015 Oleate [cytosol_0] + 0.55 4-Coumarate [cytosol_0] + 0.001 Phosphopantetheine [cytosol_0] + 0.076 Ferulate [cytosol_0] + 0.011 ocdca [cytosol_0] + 0.0001 5-Formyltetrahydrofolate [cytosol_0] + 0.000975 Phytonadiol [stroma_0] + 0.0377 beta-D-Ribofuranose [cytosol_0] + 0.000155 Plastoquinol-9 [cytosol_0] + 1.59 ALPHA-D-GLUCOSE [cytosol_0] + 0.0001 2,3-dimethoxy-5-methyl-6-[(2E,6E,10E,14E,18E,22E,26E,30E)-3,7,11,15,19,23,27,31,35-nonamethylhexatriaconta-2,6,10,14,18,22,26,30,34-nonaen-1-yl]benzene-1,4-diol [cytosol_0] + 0.2271 FRUCTOSE [cytosol_0] => 30 ADP [cytosol_0] + 30 Phosphate [cytosol_0] + 0.218 PPi [cytosol_0] + 0.766 UDP [cytosol_0] + 30 H+ [cytosol_0] + Biomass [cytosol_0]

Biomass reaction Plant Leaf auto biomass: 30 H2O [cytosol_0] + 30.027 ATP [cytosol_0] + 0.0003 NAD [cytosol_0] + 0.00015 NADH [cytosol_0] + 0.0001 NADPH [cytosol_0] + 0.00013 NADP [cytosol_0] + 0.000136 CoA [cytosol_0] + 0.0001 FAD [cytosol_0] + 0.0001 Pyridoxal phosphate [cytosol_0] + 0.000543 S-Adenosyl-L-methionine [cytosol_0] + 0.13 L-Glutamate [cytosol_0] + 0.0757 Oxaloacetate [cytosol_0] + 0.15 Glycine [cytosol_0] + 0.161 L-Alanine [cytosol_0] + 0.026 GTP [cytosol_0] + 0.096 L-Lysine [cytosol_0] + 0.098 L-Aspartate [cytosol_0] + 0.0001 FMN [cytosol_0] + 0.11 L-Arginine [cytosol_0] + 0.026 CTP [cytosol_0] + 0.071 L-Glutamine [cytosol_0] + 0.1 L-Serine [cytosol_0] + 0.0001 TPP [cytosol_0] + 0.0066 L-Ascorbate [cytosol_0] + 0.049 L-Methionine [cytosol_0] + 0.027 UTP [cytosol_0] + 0.024 L-Tryptophan [cytosol_0] + 0.074 L-Phenylalanine [cytosol_0] + 0.049 L-Tyrosine [cytosol_0] + 0.13 Glycerol-3-phosphate [cytosol_0] + 0.029 L-Cysteine [cytosol_0] + 0.0001 Tetrahydrofolate [cytosol_0] + 0.21 Cl- [cytosol_0] + 0.0001 BIOT [cytosol_0] + 0.172 L-Leucine [cytosol_0] + 0.03 dATP [cytosol_0] + 0.038 L-Histidine [cytosol_0] + 0.0001 5-10-Methylenetetrahydrofolate [cytosol_0] + 0.096 L-Proline [cytosol_0] + 0.037 L-Malate [cytosol_0] + 0.056 L-Asparagine [cytosol_0] + 0.013 Citrate [cytosol_0] + 0.127 L-Valine [cytosol_0] + 0.039 L-Lactate [cytosol_0] + 0.096 L-Threonine [cytosol_0] + 0.766 UDP-xylose [cytosol_0] + 0.0001 10-Formyltetrahydrofolate [cytosol_0] + 0.307 K+ [cytosol_0] + 0.329 Palmitate [cytosol_0] + 0.026 dGTP [cytosol_0] + 0.083 L-Isoleucine [cytosol_0] + 0.086 cis-Aconitate [cytosol_0] + 0.0001 5-Methyltetrahydrofolate [cytosol_0] + 0.0001 5-10-Methenyltetrahydrofolate [cytosol_0] + 0.026 dCTP [cytosol_0] + 0.03 TTP [cytosol_0] + 0.015 Oleate [cytosol_0] + 0.55 4-Coumarate [cytosol_0] + 0.001 Phosphopantetheine [cytosol_0] + 0.076 Ferulate [cytosol_0] + 0.011 ocdca [cytosol_0] + 0.0026 beta-Carotene [cytosol_0] + 0.00033 Vitamin E [cytosol_0] + 0.0001 5-Formyltetrahydrofolate [cytosol_0] + 0.000975 Phytonadiol [stroma_0] + 0.0377 beta-D-Ribofuranose [cytosol_0] + 0.000155 Plastoquinol-9 [cytosol_0] + 1.59 ALPHA-D-GLUCOSE [cytosol_0] + 0.0001 2,3-dimethoxy-5-methyl-6-[(2E,6E,10E,14E,18E,22E,26E,30E)-3,7,11,15,19,23,27,31,35-nonamethylhexatriaconta-2,6,10,14,18,22,26,30,34-nonaen-1-yl]benzene-1,4-diol [cytosol_0] + 0.2271 FRUCTOSE [cytosol_0] => 30 ADP [cytosol_0] + 30 Phosphate [cytosol_0] + 0.218 PPi [cytosol_0] + 0.766 UDP [cytosol_0] + 30 H+ [cytosol_0] + Biomass [cytosol_0]